One subsystem of output (mishakula-group/BioEMMA_article), a genome-scale metabolic model of an organism or community that the file does not name: 5 reactions and 4 genes.

1. 5,10-methylenetetrahydrofolate:NADP+ oxidoreductase, EC 1.5.1.5
   NADP + 5-10-Methylenetetrahydrofolate <=> NADPH + 5-10-Methenyltetrahydrofolate  (cytosol)
   Genes: GJPNBCKF_03843

2. 5,10-Methenyltetrahydrofolate 5-hydrolase(decyclizing), EC 3.5.4.9
   H2O + 5-10-Methenyltetrahydrofolate <=> H+ + 10-Formyltetrahydrofolate  (cytosol)
   Genes: GJPNBCKF_03843

3. formate dehydrogenase (ferredoxin), EC 1.17.99.7
   H+ + CO2 + 2 Reducedferredoxin => Formate + 2 Oxidizedferredoxin  (cytosol)
   Genes: (GJPNBCKF_00928 or GJPNBCKF_03386) and GJPNBCKF_01769

4. Formate:tetrahydrofolate ligase (ADP-forming), EC 6.3.4.3
   ATP + Formate + Tetrahydrofolate => Phosphate + ADP + 10-Formyltetrahydrofolate  (cytosol)

5. formate dehydrogenase (hydrogenase), EC 1.17.99.7
   H+ + Formate => CO2 + H2  (cytosol)
   Genes: (GJPNBCKF_00928 or GJPNBCKF_03386) and GJPNBCKF_01769

Subsystem: LWP-GS